Achromobacter xylosoxidans GCA_016728825.1 (cristalzucsd/Achromobacter_xylosoxidans): Threonine and Lysine Metabolism
Organism: Achromobacter xylosoxidans
19 reactions and 23 genes.
The model file names no subsystems; reactions are grouped by the subsystem or pathway that their identifiers have in BiGG, VMH, KEGG or MetaCyc, so a group may be only a fragment of its pathway.

1. Succinyl-diaminopimelate desuccinylase (SDPDS), EC 3.5.1.18
   N-Succinyl-LL-2,6-diaminoheptanedioate + H2O => LL-2,6-Diaminoheptanedioate + Succinate  (cytoplasm)
   Genes: G_QQV17612__46__1 [QQV17612.1]

2. Diaminopimelate epimerase (DAPE), EC 5.1.1.7
   LL-2,6-Diaminoheptanedioate <=> Meso-2,6-Diaminoheptanedioate  (cytoplasm)
   Genes: G_QQV14897__46__1 [QQV14897.1]

3. Diaminopimelate decarboxylase (DAPDC), EC 4.1.1.20
   H+ + Meso-2,6-Diaminoheptanedioate => L-Lysine + CO2  (cytoplasm)
   Genes: G_QQV13068__46__1 [QQV13068.1] or G_QQV14984__46__1 [QQV14984.1]

4. Lysine decarboxylase (LYSDC), EC 4.1.1.18
   H+ + L-Lysine => 1,5-Diaminopentane + CO2  (cytoplasm)
   Genes: G_QQV14402__46__1 [QQV14402.1]

5. Lysine 2,3-aminomutase (LYSAM), EC 5.4.3.2
   L-Lysine <=> (3S)-3,6-Diaminohexanoate  (cytoplasm)
   Genes: G_QQV12394__46__1 [QQV12394.1]

6. Aspartate kinase (ASPK), EC 2.7.2.4
   L-Aspartate + ATP <=> ADP + 4-Phospho-L-aspartate  (cytoplasm)
   Genes: G_QQV13515__46__1 [QQV13515.1]

7. Aspartate-semialdehyde dehydrogenase (ASAD), EC 1.2.1.11
   L-Aspartate 4-semialdehyde + Phosphate + NADP+ <=> H+ + NADPH + 4-Phospho-L-aspartate  (cytoplasm)
   Genes: G_QQV17296__46__1 [QQV17296.1]

8. Homoserine dehydrogenase (NADPH) (HSDy), EC 1.1.1.3
   L-Homoserine + NADP+ <=> H+ + L-Aspartate 4-semialdehyde + NADPH  (cytoplasm)
   Genes: G_QQV17477__46__1 [QQV17477.1] or G_QQV14635__46__1 [QQV14635.1]

9. Dihydrodipicolinate synthase (DHDPS)
   L-Aspartate 4-semialdehyde + Pyruvate => H+ + 2 H2O + 2,3-Dihydrodipicolinate  (cytoplasm)
   Genes: G_QQV13566__46__1 [QQV13566.1]

10. Dihydrodipicolinate reductase (NADPH) (DHDPRy), EC 1.3.1.26
   H+ + NADPH + 2,3-Dihydrodipicolinate => NADP+ + 2,3,4,5-Tetrahydrodipicolinate  (cytoplasm)
   Genes: G_QQV16235__46__1 [QQV16235.1]

11. Tetrahydrodipicolinate succinylase (THDPS), EC 2.3.1.117
   H2O + 2,3,4,5-Tetrahydrodipicolinate + Succinyl-CoA => N-Succinyl-2-L-amino-6-oxoheptanedioate + CoA  (cytoplasm)
   Genes: G_QQV15480__46__1 [QQV15480.1] or G_QQV12994__46__1 [QQV12994.1]

12. Succinyldiaminopimelate transaminase (SDPTA), EC 2.6.1.17
   2-Oxoglutarate + N-Succinyl-LL-2,6-diaminoheptanedioate <=> L-Glutamate + N-Succinyl-2-L-amino-6-oxoheptanedioate  (cytoplasm)
   Genes: G_QQV12993__46__1 [QQV12993.1]

13. L-allo-Threonine Aldolase (THRA2)
   L-Allo-threonine => Glycine + Acetaldehyde  (cytoplasm)
   Genes: G_QQV15734__46__1 [QQV15734.1] or G_QQV16495__46__1 [QQV16495.1]

14. Homoserine kinase (HSK), EC 2.7.1.39
   L-Homoserine + ATP => H+ + ADP + O-Phospho-L-homoserine  (cytoplasm)
   Genes: G_QQV17274__46__1 [QQV17274.1]

15. Threonine synthase (THRS), EC 4.2.3.1
   H2O + O-Phospho-L-homoserine => L-Threonine + Phosphate  (cytoplasm)
   Genes: G_QQV16873__46__1 [QQV16873.1]

16. Threonine aldolase (THRA), EC 4.1.2.5, 4.1.2.48
   L-Threonine => Glycine + Acetaldehyde  (cytoplasm)
   Genes: G_QQV15107__46__1 [QQV15107.1] or G_QQV15476__46__1 [QQV15476.1] or G_QQV16495__46__1 [QQV16495.1]

17. L-allo-threonine dehydrogenase (ATHRDHr), EC 1.1.1.381
   NADP+ + L-Allo-threonine <=> H+ + L-2-Amino-3-oxobutanoate + NADPH  (cytoplasm)
   Genes: G_QQV15478__46__1 [QQV15478.1]

18. L-2-amino-3-oxobutanoate decarboxylation (spontaneous) (AOBUTDs), EC 1.1.1.381
   H+ + L-2-Amino-3-oxobutanoate => Aminoacetone + CO2  (cytoplasm)
   Genes: none (spontaneous)

19. Aminopropanol dehydrogenase reversible (APPLDHr), EC 2.3.1.37, 1.1.1.75
   H+ + Aminoacetone + NADH <=> NAD+ + 1-Aminopropan-2-ol  (cytoplasm)
   Genes: G_QQV13391__46__1 [QQV13391.1]

Genes: G_QQV17612__46__1, G_QQV14897__46__1, G_QQV16873__46__1, G_QQV13566__46__1, G_QQV13515__46__1, G_QQV17296__46__1, G_QQV13068__46__1, G_QQV14984__46__1, G_QQV17477__46__1, G_QQV14635__46__1, G_QQV14402__46__1, G_QQV15480__46__1, G_QQV12994__46__1, G_QQV15734__46__1, G_QQV16495__46__1, G_QQV15107__46__1, G_QQV15476__46__1, G_QQV16235__46__1, G_QQV13391__46__1, G_QQV17274__46__1, G_QQV12993__46__1, G_QQV12394__46__1, G_QQV15478__46__1